One subsystem of Pseudomonas_E_iridis_S13_bc10_testmultiplegenomes (TheMEMOLab/SalmonMicrobialGenomeAtlas_SMGA), a genome-scale metabolic model of an organism or community that the file does not name: 177 reactions and 273 genes (part 2 of 2).
The model file names no subsystems; reactions are grouped by the subsystem or pathway that their identifiers have in BiGG, VMH, KEGG or MetaCyc, so a group may be only a fragment of its pathway.

- ATP [cytosol] + H2O [cytosol] + Zinc [extracellular space] -> H+ [cytosol] + ADP [cytosol] + Phosphate [cytosol] + Zinc [cytosol]. zinc transport via ABC system (EC 3.A.1.15.-, 7.2.2.s), encoded by (Pseudomonas_E_iridis_S13_bc10__testmultiplegenomes.RAST.CDS.4382 or Pseudomonas_E_iridis_S13_bc10__testmultiplegenomes.RAST.CDS.4581) or (Pseudomonas_E_iridis_S13_bc10__testmultiplegenomes.RAST.CDS.4379 or Pseudomonas_E_iridis_S13_bc10__testmultiplegenomes.RAST.CDS.4582) or (Pseudomonas_E_iridis_S13_bc10__testmultiplegenomes.RAST.CDS.4583 or Pseudomonas_E_iridis_S13_bc10__testmultiplegenomes.RAST.CDS.4380).
- ATP [cytosol] + H2O [cytosol] + Potassium [extracellular space] -> H+ [cytosol] + ADP [cytosol] + Phosphate [cytosol] + Potassium [cytosol]. K plus importing ATPase (EC 3.6.3.10, 3.6.3.12, 7.2.2.d), encoded by Pseudomonas_E_iridis_S13_bc10__testmultiplegenomes.RAST.CDS.456 or Pseudomonas_E_iridis_S13_bc10__testmultiplegenomes.RAST.CDS.457 or Pseudomonas_E_iridis_S13_bc10__testmultiplegenomes.RAST.CDS.455.
- Cytosine [extracellular space] + H+ [extracellular space] <-> H+ [cytosol] + Cytosine [cytosol]. TRANS RXN 199ce, encoded by Pseudomonas_E_iridis_S13_bc10__testmultiplegenomes.RAST.CDS.2102 or ((Pseudomonas_E_iridis_S13_bc10__testmultiplegenomes.RAST.CDS.4116 or Pseudomonas_E_iridis_S13_bc10__testmultiplegenomes.RAST.CDS.354) and Pseudomonas_E_iridis_S13_bc10__testmultiplegenomes.RAST.CDS.713).
- ATP [cytosol] + H2O [cytosol] + Cys Gly [extracellular space] -> H+ [cytosol] + ADP [cytosol] + Phosphate [cytosol] + Cys Gly [cytosol]. oligopeptide transporting ATPase (EC 3.6.3.23, 3.A.1.5.-), encoded by Pseudomonas_E_iridis_S13_bc10__testmultiplegenomes.RAST.CDS.3644 or Pseudomonas_E_iridis_S13_bc10__testmultiplegenomes.RAST.CDS.3646 or (Pseudomonas_E_iridis_S13_bc10__testmultiplegenomes.RAST.CDS.3639 or Pseudomonas_E_iridis_S13_bc10__testmultiplegenomes.RAST.CDS.3638 or Pseudomonas_E_iridis_S13_bc10__testmultiplegenomes.RAST.CDS.3640 or Pseudomonas_E_iridis_S13_bc10__testmultiplegenomes.RAST.CDS.3642) or Pseudomonas_E_iridis_S13_bc10__testmultiplegenomes.RAST.CDS.3643 or Pseudomonas_E_iridis_S13_bc10__testmultiplegenomes.RAST.CDS.3645.
- Ethanolamine [extracellular space] + H+ [extracellular space] <-> H+ [cytosol] + Ethanolamine [cytosol]. ethanolamine transport inout via proton symport (EC 2.A.3.5.-), encoded by Pseudomonas_E_iridis_S13_bc10__testmultiplegenomes.RAST.CDS.453 or Pseudomonas_E_iridis_S13_bc10__testmultiplegenomes.RAST.CDS.5272.
- ATP [cytosol] + H2O [cytosol] + Ethanesulfonate [extracellular space] -> H+ [cytosol] + ADP [cytosol] + Phosphate [cytosol] + Ethanesulfonate [cytosol]. ethanesulfonate transport via ABC system, encoded by Pseudomonas_E_iridis_S13_bc10__testmultiplegenomes.RAST.CDS.4823 or Pseudomonas_E_iridis_S13_bc10__testmultiplegenomes.RAST.CDS.4825 or Pseudomonas_E_iridis_S13_bc10__testmultiplegenomes.RAST.CDS.4826.
- Fumarate [extracellular space] + H+ [extracellular space] <-> H+ [cytosol] + Fumarate [cytosol]. Transport of dicarboxylates extracellular (EC 2.A.56.-.-), encoded by Pseudomonas_E_iridis_S13_bc10__testmultiplegenomes.RAST.CDS.248 or Pseudomonas_E_iridis_S13_bc10__testmultiplegenomes.RAST.CDS.5393 or (Pseudomonas_E_iridis_S13_bc10__testmultiplegenomes.RAST.CDS.2112 or Pseudomonas_E_iridis_S13_bc10__testmultiplegenomes.RAST.CDS.5451).
- 4-Aminobutanoate [extracellular space] + H+ [extracellular space] <-> H+ [cytosol] + 4-Aminobutanoate [cytosol]. Proline specific permease, encoded by Pseudomonas_E_iridis_S13_bc10__testmultiplegenomes.RAST.CDS.4170.
- D-Glucarate [extracellular space] + H+ [extracellular space] <-> H+ [cytosol] + D-Glucarate [cytosol]. D glucarate transport via proton symport reversible (EC 2.A.3.1.-), encoded by Pseudomonas_E_iridis_S13_bc10__testmultiplegenomes.RAST.CDS.3627.
- Glycerol 3-phosphate [extracellular space] + H+ [extracellular space] <-> H+ [cytosol] + Glycerol 3-phosphate [cytosol]. TRANS RXNBWI 115531ce, encoded by Pseudomonas_E_iridis_S13_bc10__testmultiplegenomes.RAST.CDS.4793 or Pseudomonas_E_iridis_S13_bc10__testmultiplegenomes.RAST.CDS.809.
- Glycine [extracellular space] + H+ [extracellular space] <-> H+ [cytosol] + Glycine [cytosol]. TRANS RXNBWI 115637cemaizeexpGLY (EC 2.A.3.1.-), encoded by unknown gene.
- ATP [cytosol] + H2O [cytosol] + Hexanesulfonate [extracellular space] -> H+ [cytosol] + ADP [cytosol] + Phosphate [cytosol] + Hexanesulfonate [cytosol]. hexanesulfonate transport via ABC system, encoded by Pseudomonas_E_iridis_S13_bc10__testmultiplegenomes.RAST.CDS.4823 or Pseudomonas_E_iridis_S13_bc10__testmultiplegenomes.RAST.CDS.4825 or Pseudomonas_E_iridis_S13_bc10__testmultiplegenomes.RAST.CDS.4826.
- ATP [cytosol] + H2O [cytosol] + Isethionic acid [extracellular space] -> H+ [cytosol] + ADP [cytosol] + Phosphate [cytosol] + Isethionic acid [cytosol]. Isethionate transport via ABC system, encoded by Pseudomonas_E_iridis_S13_bc10__testmultiplegenomes.RAST.CDS.4823 or Pseudomonas_E_iridis_S13_bc10__testmultiplegenomes.RAST.CDS.4825 or Pseudomonas_E_iridis_S13_bc10__testmultiplegenomes.RAST.CDS.4826.
- H+ [extracellular space] + L-Lactate [extracellular space] <-> H+ [cytosol] + L-Lactate [cytosol]. L lactate reversible transport via proton symport, encoded by Pseudomonas_E_iridis_S13_bc10__testmultiplegenomes.RAST.CDS.3703.
- H+ [extracellular space] + D-Malate [extracellular space] <-> H+ [cytosol] + D-Malate [cytosol]. D malate transport in via proton symport, encoded by Pseudomonas_E_iridis_S13_bc10__testmultiplegenomes.RAST.CDS.248.
- H+ [extracellular space] + L-Malate [extracellular space] <-> H+ [cytosol] + L-Malate [cytosol]. Maltose permease MAL31 (EC 2.A.56.-.-), encoded by Pseudomonas_E_iridis_S13_bc10__testmultiplegenomes.RAST.CDS.5393.
- ATP [cytosol] + H2O [cytosol] + Maltotriose [extracellular space] -> H+ [cytosol] + ADP [cytosol] + Phosphate [cytosol] + Maltotriose [cytosol]. ATP phosphohydrolase disaccharide importing (EC 3.6.3.18), encoded by Pseudomonas_E_iridis_S13_bc10__testmultiplegenomes.RAST.CDS.5710.
- ATP [cytosol] + H2O [cytosol] + L-Methionine Sulfoxide [extracellular space] -> H+ [cytosol] + ADP [cytosol] + Phosphate [cytosol] + L-Methionine Sulfoxide [cytosol]. L methionine S oxide transport via ABC system, encoded by (Pseudomonas_E_iridis_S13_bc10__testmultiplegenomes.RAST.CDS.4249 or Pseudomonas_E_iridis_S13_bc10__testmultiplegenomes.RAST.CDS.4375) and (Pseudomonas_E_iridis_S13_bc10__testmultiplegenomes.RAST.CDS.4257 or Pseudomonas_E_iridis_S13_bc10__testmultiplegenomes.RAST.CDS.4374).
- ATP [cytosol] + H2O [cytosol] + L-methionine-R-sulfoxide [extracellular space] -> H+ [cytosol] + ADP [cytosol] + Phosphate [cytosol] + L-methionine-R-sulfoxide [cytosol]. L methionine R oxide transport via ABC system, encoded by (Pseudomonas_E_iridis_S13_bc10__testmultiplegenomes.RAST.CDS.4249 or Pseudomonas_E_iridis_S13_bc10__testmultiplegenomes.RAST.CDS.4375) and (Pseudomonas_E_iridis_S13_bc10__testmultiplegenomes.RAST.CDS.4374 or Pseudomonas_E_iridis_S13_bc10__testmultiplegenomes.RAST.CDS.4257).
- H+ [extracellular space] + Manganese [extracellular space] -> H+ [cytosol] + Manganese [cytosol]. manganese transport in via proton symport (EC 2.A.55.-.-), encoded by unknown gene.
- ATP [cytosol] + H2O [cytosol] + Methanesulfonate [extracellular space] -> H+ [cytosol] + ADP [cytosol] + Phosphate [cytosol] + Methanesulfonate [cytosol]. methanesulfonate transport via ABC system, encoded by Pseudomonas_E_iridis_S13_bc10__testmultiplegenomes.RAST.CDS.4823 or Pseudomonas_E_iridis_S13_bc10__testmultiplegenomes.RAST.CDS.4825 or Pseudomonas_E_iridis_S13_bc10__testmultiplegenomes.RAST.CDS.4826.
- H+ [extracellular space] + Nitrite [extracellular space] <-> H+ [cytosol] + Nitrite [cytosol]. nitrite transport in via proton symport reversible, encoded by Pseudomonas_E_iridis_S13_bc10__testmultiplegenomes.RAST.CDS.2644.
- H+ [extracellular space] + Nitrate [extracellular space] -> H+ [cytosol] + Nitrate [cytosol]. nitrate transport in via proton symport, encoded by Pseudomonas_E_iridis_S13_bc10__testmultiplegenomes.RAST.CDS.2644.
- 2 H+ [cytosol] + Nitrate [cytosol] + Ubiquinol-8 [cytosol] -> H2O [cytosol] + 2 H+ [extracellular space] + Nitrite [cytosol] + Ubiquinone-8 [cytosol]. Nitrate reductase Ubiquinol 8 periplasm (EC 1.7.99.4), encoded by Pseudomonas_E_iridis_S13_bc10__testmultiplegenomes.RAST.CDS.2649.
- 2 H+ [cytosol] + Nitrate [cytosol] + Menaquinol 8 [cytosol] -> H2O [cytosol] + 2 H+ [extracellular space] + Nitrite [cytosol] + Menaquinone 8 [cytosol]. Nitrate reductase Menaquinol 8 periplasm, encoded by Pseudomonas_E_iridis_S13_bc10__testmultiplegenomes.RAST.CDS.2649 or Pseudomonas_E_iridis_S13_bc10__testmultiplegenomes.RAST.CDS.2647.
- 3 H+ [extracellular space] + Nitrate [cytosol] + cytcr [cytosol] -> H2O [cytosol] + Nitrite [cytosol] + cytcox [cytosol]. Nitrate reductase cytochrome c type 2 protons translocated, encoded by Pseudomonas_E_iridis_S13_bc10__testmultiplegenomes.RAST.CDS.2648 or Pseudomonas_E_iridis_S13_bc10__testmultiplegenomes.RAST.CDS.2649 or Pseudomonas_E_iridis_S13_bc10__testmultiplegenomes.RAST.CDS.2647.
- Ubiquinol-8 [cytosol] + 2 cytcox [cytosol] -> 2 H+ [extracellular space] + Ubiquinone-8 [cytosol] + 2 cytcr [cytosol]. cytochrome c reductase ubiquinol 2 protons, encoded by unknown gene.
- 6 H+ [cytosol] + 0.5 O2 [cytosol] + cytcr [cytosol] -> H2O [cytosol] + 4 H+ [extracellular space] + cytcox [cytosol]. cytochrome c oxidase 2 protons translocated, encoded by unknown gene.
- H+ [extracellular space] + Riboflavin [extracellular space] <-> H+ [cytosol] + Riboflavin [cytosol]. riboflavin transport in via proton symport, encoded by unknown gene.
- H+ [extracellular space] + Succinate [extracellular space] <-> H+ [cytosol] + Succinate [cytosol]. Transport of succinate extracellular (EC 2.A.56.-.-), encoded by Pseudomonas_E_iridis_S13_bc10__testmultiplegenomes.RAST.CDS.248 or Pseudomonas_E_iridis_S13_bc10__testmultiplegenomes.RAST.CDS.5393 or (Pseudomonas_E_iridis_S13_bc10__testmultiplegenomes.RAST.CDS.2112 or Pseudomonas_E_iridis_S13_bc10__testmultiplegenomes.RAST.CDS.5451).
- ATP [cytosol] + H2O [cytosol] + Sulfoacetate [extracellular space] -> H+ [cytosol] + ADP [cytosol] + Phosphate [cytosol] + Sulfoacetate [cytosol]. sulfoacetate transport via ABC system, encoded by Pseudomonas_E_iridis_S13_bc10__testmultiplegenomes.RAST.CDS.4823 or Pseudomonas_E_iridis_S13_bc10__testmultiplegenomes.RAST.CDS.4825 or Pseudomonas_E_iridis_S13_bc10__testmultiplegenomes.RAST.CDS.4826.
- H+ [extracellular space] + L-Tryptophan [extracellular space] <-> H+ [cytosol] + L-Tryptophan [cytosol]. TRANS RXNBWI 115637cemaizeexpTRP (EC 2.A.3.1.-), encoded by Pseudomonas_E_iridis_S13_bc10__testmultiplegenomes.RAST.CDS.2961 or Pseudomonas_E_iridis_S13_bc10__testmultiplegenomes.RAST.CDS.2960.
- Allantoin [extracellular space] + H+ [extracellular space] <-> H+ [cytosol] + Allantoin [cytosol]. allantoin transport in via proton symport, encoded by Pseudomonas_E_iridis_S13_bc10__testmultiplegenomes.RAST.CDS.2102.
- Butyrate (n-C4:0) [extracellular space] + H+ [extracellular space] <-> H+ [cytosol] + Butyrate (n-C4:0) [cytosol]. Butyrate transport via proton symport reversible, encoded by Pseudomonas_E_iridis_S13_bc10__testmultiplegenomes.RAST.CDS.5511.
- ATP [cytosol] + H2O [cytosol] + Adenosylcobalamin [extracellular space] -> H+ [cytosol] + ADP [cytosol] + Phosphate [cytosol] + Adenosylcobalamin [cytosol]. Adenosylcobalamin transport via ABC system periplasm (EC 3.6.3.33), encoded by Pseudomonas_E_iridis_S13_bc10__testmultiplegenomes.RAST.CDS.5251.
- ATP [cytosol] + H2O [cytosol] + D-Alanyl-D-alanine [extracellular space] -> H+ [cytosol] + ADP [cytosol] + Phosphate [cytosol] + D-Alanyl-D-alanine [cytosol]. D alanyl D alanine DalaDala transport via ABC system periplasm (EC 3.6.3.23), encoded by Pseudomonas_E_iridis_S13_bc10__testmultiplegenomes.RAST.CDS.3644 or Pseudomonas_E_iridis_S13_bc10__testmultiplegenomes.RAST.CDS.3646 or (Pseudomonas_E_iridis_S13_bc10__testmultiplegenomes.RAST.CDS.3639 or Pseudomonas_E_iridis_S13_bc10__testmultiplegenomes.RAST.CDS.3638 or Pseudomonas_E_iridis_S13_bc10__testmultiplegenomes.RAST.CDS.3640 or Pseudomonas_E_iridis_S13_bc10__testmultiplegenomes.RAST.CDS.3642) or Pseudomonas_E_iridis_S13_bc10__testmultiplegenomes.RAST.CDS.3643 or Pseudomonas_E_iridis_S13_bc10__testmultiplegenomes.RAST.CDS.3645.
- ATP [cytosol] + H2O [cytosol] + Cob(I)alamin [extracellular space] -> H+ [cytosol] + ADP [cytosol] + Phosphate [cytosol] + Cob(I)alamin [cytosol]. ABC 5 RXNcp (EC 3.6.3.33), encoded by (Pseudomonas_E_iridis_S13_bc10__testmultiplegenomes.RAST.CDS.5252 or Pseudomonas_E_iridis_S13_bc10__testmultiplegenomes.RAST.CDS.1069 or Pseudomonas_E_iridis_S13_bc10__testmultiplegenomes.RAST.CDS.1955) or Pseudomonas_E_iridis_S13_bc10__testmultiplegenomes.RAST.CDS.5251.
- Choline [extracellular space] + H+ [extracellular space] <-> H+ [cytosol] + Choline [cytosol]. TRANS RXN 99cp, encoded by Pseudomonas_E_iridis_S13_bc10__testmultiplegenomes.RAST.CDS.4997 or Pseudomonas_E_iridis_S13_bc10__testmultiplegenomes.RAST.CDS.1650 or Pseudomonas_E_iridis_S13_bc10__testmultiplegenomes.RAST.CDS.4238.
- H+ [cytosol] + 2 Chloride [extracellular space] -> H+ [extracellular space] + 2 Chloride [cytosol]. Chlorideproton antiport, encoded by unknown gene.
- 2 H+ [cytosol] + 0.5 O2 [cytosol] + Menaquinol 8 [cytosol] -> H2O [cytosol] + 2 H+ [extracellular space] + Menaquinone 8 [cytosol]. cytochrome oxidase bd menaquinol 8 2 protons periplasm, encoded by (Pseudomonas_E_iridis_S13_bc10__testmultiplegenomes.RAST.CDS.1962 or Pseudomonas_E_iridis_S13_bc10__testmultiplegenomes.RAST.CDS.5378) or Pseudomonas_E_iridis_S13_bc10__testmultiplegenomes.RAST.CDS.2839 or Pseudomonas_E_iridis_S13_bc10__testmultiplegenomes.RAST.CDS.5637 or Pseudomonas_E_iridis_S13_bc10__testmultiplegenomes.RAST.CDS.5635 or (Pseudomonas_E_iridis_S13_bc10__testmultiplegenomes.RAST.CDS.1963 or Pseudomonas_E_iridis_S13_bc10__testmultiplegenomes.RAST.CDS.5376 or Pseudomonas_E_iridis_S13_bc10__testmultiplegenomes.RAST.CDS.5377) or Pseudomonas_E_iridis_S13_bc10__testmultiplegenomes.RAST.CDS.5592 or Pseudomonas_E_iridis_S13_bc10__testmultiplegenomes.RAST.CDS.5634 or Pseudomonas_E_iridis_S13_bc10__testmultiplegenomes.RAST.CDS.5636 or Pseudomonas_E_iridis_S13_bc10__testmultiplegenomes.RAST.CDS.5591.
- Fe2+ [cytosol] <-> Fe2+ [extracellular space]. iron II transport via diffusion extracellular to periplasm, encoded by Pseudomonas_E_iridis_S13_bc10__testmultiplegenomes.RAST.CDS.1557.
- D-Galactonate [extracellular space] + H+ [extracellular space] <-> H+ [cytosol] + D-Galactonate [cytosol]. TRANS RXN 16cp, encoded by Pseudomonas_E_iridis_S13_bc10__testmultiplegenomes.RAST.CDS.367.
- Hydrogen [cytosol] <-> Hydrogen [extracellular space]. hydrogen transport via diffusion extracellular to periplasm, encoded by unknown gene.
- ATP [cytosol] + H2O [cytosol] + Mercury charged 2 [cytosol] -> H+ [cytosol] + ADP [cytosol] + Phosphate [cytosol] + Mercury charged 2 [extracellular space]. Mercury Hg plus 2 ABC transporter periplasm, encoded by Pseudomonas_E_iridis_S13_bc10__testmultiplegenomes.RAST.CDS.4863 or Pseudomonas_E_iridis_S13_bc10__testmultiplegenomes.RAST.CDS.3780 or Pseudomonas_E_iridis_S13_bc10__testmultiplegenomes.RAST.CDS.4521 or Pseudomonas_E_iridis_S13_bc10__testmultiplegenomes.RAST.CDS.4498.
- 2 H+ [cytosol] + Hydrogen [cytosol] + Ubiquinone-8 [cytosol] -> 2 H+ [extracellular space] + Ubiquinol-8 [cytosol]. hydrogenase ubiquinone 8 2 protons periplasm (EC 1.18.99.1), encoded by Pseudomonas_E_iridis_S13_bc10__testmultiplegenomes.RAST.CDS.1963 or Pseudomonas_E_iridis_S13_bc10__testmultiplegenomes.RAST.CDS.5376 or Pseudomonas_E_iridis_S13_bc10__testmultiplegenomes.RAST.CDS.5377.
- ATP [cytosol] + H2O [cytosol] + Maltohexaose [extracellular space] -> H+ [cytosol] + ADP [cytosol] + Phosphate [cytosol] + Maltohexaose [cytosol]. maltohexaose transport via ABC system periplasm, encoded by Pseudomonas_E_iridis_S13_bc10__testmultiplegenomes.RAST.CDS.5710.
- NMN [extracellular space] <-> NMN [cytosol]. NMN permease periplasm, encoded by Pseudomonas_E_iridis_S13_bc10__testmultiplegenomes.RAST.CDS.1739.
- 2 H+ [extracellular space] + NADH [cytosol] + NADP+ [cytosol] -> 2 H+ [cytosol] + NAD+ [cytosol] + NADPH [cytosol]. NADP transhydrogenase periplasm (EC 1.6.1.1), encoded by Pseudomonas_E_iridis_S13_bc10__testmultiplegenomes.RAST.CDS.4327 or Pseudomonas_E_iridis_S13_bc10__testmultiplegenomes.RAST.CDS.4328 or Pseudomonas_E_iridis_S13_bc10__testmultiplegenomes.RAST.CDS.4326 or Pseudomonas_E_iridis_S13_bc10__testmultiplegenomes.RAST.CDS.635.
- H+ [extracellular space] + Thiamin [extracellular space] <-> H+ [cytosol] + Thiamin [cytosol]. Thiamine transporter, encoded by Pseudomonas_E_iridis_S13_bc10__testmultiplegenomes.RAST.CDS.2102.
- L-Cysteine [extracellular space] + H+ [extracellular space] <-> H+ [cytosol] + L-Cysteine [cytosol]. TRANS RXNBWI 115637cemaizeexpCYS, encoded by unknown gene.
- Biotin [extracellular space] + H+ [extracellular space] <-> H+ [cytosol] + Biotin [cytosol]. Biotin uptake, encoded by unknown gene.
- S-Adenosyl-L-methionine [extracellular space] + H+ [extracellular space] <-> H+ [cytosol] + S-Adenosyl-L-methionine [cytosol]. S adenosylmethionine permease SAM3, encoded by unknown gene.
- 6 H+ [cytosol] + 0.5 O2 [cytosol] + 2 Ferrocytochrome c-553 [cytosol] -> H2O [cytosol] + 4 H+ [extracellular space] + 2 Ferricytochrome c-553 [cytosol]. cytochrome c oxidase H plus e 2 (EC 1.9.3.1), encoded by Pseudomonas_E_iridis_S13_bc10__testmultiplegenomes.RAST.CDS.4367 and Pseudomonas_E_iridis_S13_bc10__testmultiplegenomes.RAST.CDS.4363 and Pseudomonas_E_iridis_S13_bc10__testmultiplegenomes.RAST.CDS.4364.
- 2.5 H+ [cytosol] + 0.5 O2 [cytosol] + Ubiquinol-8 [cytosol] -> H2O [cytosol] + 2.5 H+ [extracellular space] + Ubiquinone-8 [cytosol]. cytochrome oxidase bo3 ubiquinol 8 25 protons, encoded by Pseudomonas_E_iridis_S13_bc10__testmultiplegenomes.RAST.CDS.5635 or (Pseudomonas_E_iridis_S13_bc10__testmultiplegenomes.RAST.CDS.5592 and Pseudomonas_E_iridis_S13_bc10__testmultiplegenomes.RAST.CDS.5591) or Pseudomonas_E_iridis_S13_bc10__testmultiplegenomes.RAST.CDS.5634 or Pseudomonas_E_iridis_S13_bc10__testmultiplegenomes.RAST.CDS.5636 or ((Pseudomonas_E_iridis_S13_bc10__testmultiplegenomes.RAST.CDS.5377 or Pseudomonas_E_iridis_S13_bc10__testmultiplegenomes.RAST.CDS.1963 or Pseudomonas_E_iridis_S13_bc10__testmultiplegenomes.RAST.CDS.5376) and (Pseudomonas_E_iridis_S13_bc10__testmultiplegenomes.RAST.CDS.5378 or Pseudomonas_E_iridis_S13_bc10__testmultiplegenomes.RAST.CDS.1962)) or Pseudomonas_E_iridis_S13_bc10__testmultiplegenomes.RAST.CDS.5637 or Pseudomonas_E_iridis_S13_bc10__testmultiplegenomes.RAST.CDS.2839.
- 3 H+ [cytosol] + Formate [cytosol] + Ubiquinone-8 [cytosol] -> 2 H+ [extracellular space] + CO2 [cytosol] + Ubiquinol-8 [cytosol]. formate dehydrogenase quinone 8 2 protons (EC 1.2.2.1), encoded by Pseudomonas_E_iridis_S13_bc10__testmultiplegenomes.RAST.CDS.1715 and (Pseudomonas_E_iridis_S13_bc10__testmultiplegenomes.RAST.CDS.1716 or Pseudomonas_E_iridis_S13_bc10__testmultiplegenomes.RAST.CDS.1717) and Pseudomonas_E_iridis_S13_bc10__testmultiplegenomes.RAST.CDS.1714.
- 4.5 H+ [cytosol] + NADH [cytosol] + Ubiquinone-8 [cytosol] -> 3.5 H+ [extracellular space] + NAD+ [cytosol] + Ubiquinol-8 [cytosol]. NADH dehydrogenase ubiquinone 8 35 protons (EC 1.6.5.3), encoded by Pseudomonas_E_iridis_S13_bc10__testmultiplegenomes.RAST.CDS.877 and Pseudomonas_E_iridis_S13_bc10__testmultiplegenomes.RAST.CDS.876 and Pseudomonas_E_iridis_S13_bc10__testmultiplegenomes.RAST.CDS.872 and Pseudomonas_E_iridis_S13_bc10__testmultiplegenomes.RAST.CDS.881 and Pseudomonas_E_iridis_S13_bc10__testmultiplegenomes.RAST.CDS.882 and Pseudomonas_E_iridis_S13_bc10__testmultiplegenomes.RAST.CDS.878 and Pseudomonas_E_iridis_S13_bc10__testmultiplegenomes.RAST.CDS.882 and Pseudomonas_E_iridis_S13_bc10__testmultiplegenomes.RAST.CDS.875 and Pseudomonas_E_iridis_S13_bc10__testmultiplegenomes.RAST.CDS.880 and Pseudomonas_E_iridis_S13_bc10__testmultiplegenomes.RAST.CDS.873 and Pseudomonas_E_iridis_S13_bc10__testmultiplegenomes.RAST.CDS.879 and Pseudomonas_E_iridis_S13_bc10__testmultiplegenomes.RAST.CDS.883 and Pseudomonas_E_iridis_S13_bc10__testmultiplegenomes.RAST.CDS.874 and Pseudomonas_E_iridis_S13_bc10__testmultiplegenomes.RAST.CDS.884.
- H+ [extracellular space] + Octadecanoate (n-C18:0) [extracellular space] <-> H+ [cytosol] + Octadecanoate (n-C18:0) [cytosol]. Octadecanoate transport via proton symport, encoded by Pseudomonas_E_iridis_S13_bc10__testmultiplegenomes.RAST.CDS.2792.
- H+ [extracellular space] + Hexadecanoate (n-C16:0) [extracellular space] <-> H+ [cytosol] + Hexadecanoate (n-C16:0) [cytosol]. Hexadecanoate transport via proton symport, encoded by Pseudomonas_E_iridis_S13_bc10__testmultiplegenomes.RAST.CDS.2792.
- H+ [extracellular space] + Tetradecanoate (n-C14:0) [extracellular space] <-> H+ [cytosol] + Tetradecanoate (n-C14:0) [cytosol]. Tetradecanoate transport via proton symport, encoded by Pseudomonas_E_iridis_S13_bc10__testmultiplegenomes.RAST.CDS.2792.
- ATP [cytosol] + H2O [cytosol] + Pb [cytosol] -> H+ [cytosol] + ADP [cytosol] + Phosphate [cytosol] + Pb [extracellular space]. Lead Pb plus 2 ABC transporter, encoded by Pseudomonas_E_iridis_S13_bc10__testmultiplegenomes.RAST.CDS.4863 or Pseudomonas_E_iridis_S13_bc10__testmultiplegenomes.RAST.CDS.3780 or Pseudomonas_E_iridis_S13_bc10__testmultiplegenomes.RAST.CDS.4521 or Pseudomonas_E_iridis_S13_bc10__testmultiplegenomes.RAST.CDS.4498.
- ATP [cytosol] + H2O [cytosol] + L Cystine [extracellular space] <-> H+ [cytosol] + ADP [cytosol] + Phosphate [cytosol] + L Cystine [cytosol]. L cystine transport via ABC system (EC 3.A.1.3.-), encoded by Pseudomonas_E_iridis_S13_bc10__testmultiplegenomes.RAST.CDS.4242 or Pseudomonas_E_iridis_S13_bc10__testmultiplegenomes.RAST.CDS.4241 or Pseudomonas_E_iridis_S13_bc10__testmultiplegenomes.RAST.CDS.4243.
- Methane [extracellular space] <-> Methane [cytosol]. Methane Transport, encoded by unknown gene.
- Methanol [extracellular space] <-> Methanol [cytosol]. Methanol diffusion, encoded by unknown gene.
- H+ [cytosol] + Diphosphate [cytosol] -> H+ [extracellular space] + Diphosphate [extracellular space]. phosphate ABC transporter permease protein, encoded by Pseudomonas_E_iridis_S13_bc10__testmultiplegenomes.RAST.CDS.3169.
- (R)-3-Hydroxybutanoate [extracellular space] <-> (R)-3-Hydroxybutanoate [cytosol]. transport of r 3 hydroxybutanoate extraorganism cytosolpassive, encoded by Pseudomonas_E_iridis_S13_bc10__testmultiplegenomes.RAST.CDS.1279.
- Malonate; propanedioate [extracellular space] + Sodium [extracellular space] <-> Sodium [cytosol] + Malonate; propanedioate [cytosol]. transport of malonate extraorganism cytosolsecondary symport, encoded by Pseudomonas_E_iridis_S13_bc10__testmultiplegenomes.RAST.CDS.4943 and Pseudomonas_E_iridis_S13_bc10__testmultiplegenomes.RAST.CDS.4944.
- 4-Hydroxybenzoate [extracellular space] + H+ [extracellular space] <-> H+ [cytosol] + 4-Hydroxybenzoate [cytosol]. 4 Hydroxybenzoate transport via proton symport, encoded by Pseudomonas_E_iridis_S13_bc10__testmultiplegenomes.RAST.CDS.3542 or Pseudomonas_E_iridis_S13_bc10__testmultiplegenomes.RAST.CDS.3166 or Pseudomonas_E_iridis_S13_bc10__testmultiplegenomes.RAST.CDS.835.
- Pyridoxal [extracellular space] <-> Pyridoxal [cytosol]. Pyridoxal transport, encoded by unknown gene.
- ATP [cytosol] + H2O [cytosol] + ppn [extracellular space] -> H+ [cytosol] + ADP [cytosol] + Phosphate [cytosol] + ppn [cytosol]. phosphonate transporting ATPase (EC 3.6.3.28, 7.3.2.2), encoded by Pseudomonas_E_iridis_S13_bc10__testmultiplegenomes.RAST.CDS.423.
- ATP [cytosol] + H2O [cytosol] + Glycerol [extracellular space] -> H+ [cytosol] + ADP [cytosol] + Phosphate [cytosol] + Glycerol [cytosol]. TRANS RXNAVI 26732cebrachyexpGLYCEROL, encoded by Pseudomonas_E_iridis_S13_bc10__testmultiplegenomes.RAST.CDS.853 or Pseudomonas_E_iridis_S13_bc10__testmultiplegenomes.RAST.CDS.854 or Pseudomonas_E_iridis_S13_bc10__testmultiplegenomes.RAST.CDS.858 or Pseudomonas_E_iridis_S13_bc10__testmultiplegenomes.RAST.CDS.855 or Pseudomonas_E_iridis_S13_bc10__testmultiplegenomes.RAST.CDS.856.
- 2 H+ [extracellular space] + M02382 [cytosol] <-> 2 H+ [cytosol] + M02382 [extracellular space]. Li plus proton antiport, encoded by Pseudomonas_E_iridis_S13_bc10__testmultiplegenomes.RAST.CDS.1751.
- ATP [cytosol] + H2O [cytosol] + L-Glutamate [extracellular space] -> H+ [cytosol] + ADP [cytosol] + Phosphate [cytosol] + L-Glutamate [cytosol]. ATP phosphohydrolase polar amino acid importing (EC 3.6.3.21), encoded by Pseudomonas_E_iridis_S13_bc10__testmultiplegenomes.RAST.CDS.5753 or Pseudomonas_E_iridis_S13_bc10__testmultiplegenomes.RAST.CDS.5755 or Pseudomonas_E_iridis_S13_bc10__testmultiplegenomes.RAST.CDS.5754 or (Pseudomonas_E_iridis_S13_bc10__testmultiplegenomes.RAST.CDS.2316 or Pseudomonas_E_iridis_S13_bc10__testmultiplegenomes.RAST.CDS.5756).
- H+ [cytosol] + L-Glutamate [cytosol] -> L-Glutamate [extracellular space] + H+ [extracellular space]. TRANS RXNBWI 115637cemaizeexpGLT, encoded by Pseudomonas_E_iridis_S13_bc10__testmultiplegenomes.RAST.CDS.4399 or Pseudomonas_E_iridis_S13_bc10__testmultiplegenomes.RAST.CDS.4399.
- L-Glutamate [extracellular space] + Sodium [extracellular space] <-> L-Glutamate [cytosol] + Sodium [cytosol]. Na plus glutamate symport, encoded by Pseudomonas_E_iridis_S13_bc10__testmultiplegenomes.RAST.CDS.4692 or Pseudomonas_E_iridis_S13_bc10__testmultiplegenomes.RAST.CDS.4693.
- ATP [cytosol] + H2O [cytosol] + L-Lysine [extracellular space] -> H+ [cytosol] + ADP [cytosol] + Phosphate [cytosol] + L-Lysine [cytosol]. ATP phosphohydrolase polar amino acid importing (EC 3.6.3.21), encoded by Pseudomonas_E_iridis_S13_bc10__testmultiplegenomes.RAST.CDS.3222 or Pseudomonas_E_iridis_S13_bc10__testmultiplegenomes.RAST.CDS.3223 or Pseudomonas_E_iridis_S13_bc10__testmultiplegenomes.RAST.CDS.3226 or Pseudomonas_E_iridis_S13_bc10__testmultiplegenomes.RAST.CDS.3224.
- H+ [extracellular space] + L-Lysine [cytosol] <-> H+ [cytosol] + L-Lysine [extracellular space]. L lysine transport out via proton antiport reversible, encoded by Pseudomonas_E_iridis_S13_bc10__testmultiplegenomes.RAST.CDS.2046 or Pseudomonas_E_iridis_S13_bc10__testmultiplegenomes.RAST.CDS.588 or Pseudomonas_E_iridis_S13_bc10__testmultiplegenomes.RAST.CDS.1030 or Pseudomonas_E_iridis_S13_bc10__testmultiplegenomes.RAST.CDS.5741.
- ATP [cytosol] + H2O [cytosol] + L-Proline [extracellular space] -> H+ [cytosol] + ADP [cytosol] + Phosphate [cytosol] + L-Proline [cytosol]. nonpolar amino acid transporting ATPase (EC 3.6.3.22), encoded by (Pseudomonas_E_iridis_S13_bc10__testmultiplegenomes.RAST.CDS.4115 or Pseudomonas_E_iridis_S13_bc10__testmultiplegenomes.RAST.CDS.1068) or Pseudomonas_E_iridis_S13_bc10__testmultiplegenomes.RAST.CDS.4114 or Pseudomonas_E_iridis_S13_bc10__testmultiplegenomes.RAST.CDS.4113.
- Sodium [extracellular space] + L-Proline [extracellular space] <-> L-Proline [cytosol] + Sodium [cytosol]. Na plus Proline L symporter, encoded by Pseudomonas_E_iridis_S13_bc10__testmultiplegenomes.RAST.CDS.4020.
- H+ [cytosol] + L-Proline [cytosol] -> H+ [extracellular space] + L-Proline [extracellular space]. TRANS RXNBWI 115637cemaizeexpPRO, encoded by Pseudomonas_E_iridis_S13_bc10__testmultiplegenomes.RAST.CDS.1698 or Pseudomonas_E_iridis_S13_bc10__testmultiplegenomes.RAST.CDS.1605 or Pseudomonas_E_iridis_S13_bc10__testmultiplegenomes.RAST.CDS.4625 or Pseudomonas_E_iridis_S13_bc10__testmultiplegenomes.RAST.CDS.5512.
- L-Proline [cytosol] -> L-Proline [extracellular space]. L proline transport via diffusion extracellular to periplasm, encoded by Pseudomonas_E_iridis_S13_bc10__testmultiplegenomes.RAST.CDS.5512 or Pseudomonas_E_iridis_S13_bc10__testmultiplegenomes.RAST.CDS.4625 or Pseudomonas_E_iridis_S13_bc10__testmultiplegenomes.RAST.CDS.1605 or Pseudomonas_E_iridis_S13_bc10__testmultiplegenomes.RAST.CDS.1698.
- ATP [cytosol] + H2O [cytosol] + Co2+ [extracellular space] -> H+ [cytosol] + ADP [cytosol] + Phosphate [cytosol] + Co2+ [cytosol]. RXNBWI 115367ce, encoded by Pseudomonas_E_iridis_S13_bc10__testmultiplegenomes.RAST.CDS.1678 or Pseudomonas_E_iridis_S13_bc10__testmultiplegenomes.RAST.CDS.1679 or (Pseudomonas_E_iridis_S13_bc10__testmultiplegenomes.RAST.CDS.1677 or Pseudomonas_E_iridis_S13_bc10__testmultiplegenomes.RAST.CDS.1676).
- Co2+ [cytosol] <-> Co2+ [extracellular space]. cobalt Co plus 2 transport via diffusion extracellular to periplasm, encoded by Pseudomonas_E_iridis_S13_bc10__testmultiplegenomes.RAST.CDS.1723 or Pseudomonas_E_iridis_S13_bc10__testmultiplegenomes.RAST.CDS.2692 or Pseudomonas_E_iridis_S13_bc10__testmultiplegenomes.RAST.CDS.164 or Pseudomonas_E_iridis_S13_bc10__testmultiplegenomes.RAST.CDS.2655.
- ATP [cytosol] + H2O [cytosol] + Spermidine [extracellular space] -> H+ [cytosol] + ADP [cytosol] + Phosphate [cytosol] + Spermidine [cytosol]. spermidine transport via ABC system (EC 3.6.3.31), encoded by ((Pseudomonas_E_iridis_S13_bc10__testmultiplegenomes.RAST.CDS.4836 or Pseudomonas_E_iridis_S13_bc10__testmultiplegenomes.RAST.CDS.2084) and (Pseudomonas_E_iridis_S13_bc10__testmultiplegenomes.RAST.CDS.2085 or Pseudomonas_E_iridis_S13_bc10__testmultiplegenomes.RAST.CDS.4837) and (Pseudomonas_E_iridis_S13_bc10__testmultiplegenomes.RAST.CDS.4835 or Pseudomonas_E_iridis_S13_bc10__testmultiplegenomes.RAST.CDS.2083)) or Pseudomonas_E_iridis_S13_bc10__testmultiplegenomes.RAST.CDS.5135 or Pseudomonas_E_iridis_S13_bc10__testmultiplegenomes.RAST.CDS.5133 or Pseudomonas_E_iridis_S13_bc10__testmultiplegenomes.RAST.CDS.5132 or Pseudomonas_E_iridis_S13_bc10__testmultiplegenomes.RAST.CDS.5134.
- H+ [extracellular space] + Spermidine [cytosol] <-> H+ [cytosol] + Spermidine [extracellular space]. spermidine transport in via proton antiport, encoded by unknown gene.
- ATP [cytosol] + H2O [cytosol] + Copper [cytosol] -> H+ [cytosol] + ADP [cytosol] + Phosphate [cytosol] + Copper [extracellular space]. Copper transporting ATPase (EC 3.6.3.-, 3.6.3.4, 3.A.3.-.-), encoded by Pseudomonas_E_iridis_S13_bc10__testmultiplegenomes.RAST.CDS.3780 or Pseudomonas_E_iridis_S13_bc10__testmultiplegenomes.RAST.CDS.4521 or Pseudomonas_E_iridis_S13_bc10__testmultiplegenomes.RAST.CDS.4863 or Pseudomonas_E_iridis_S13_bc10__testmultiplegenomes.RAST.CDS.2609 or Pseudomonas_E_iridis_S13_bc10__testmultiplegenomes.RAST.CDS.4498.
- ATP [cytosol] + H2O [cytosol] + Copper [extracellular space] -> H+ [cytosol] + ADP [cytosol] + Phosphate [cytosol] + Copper [cytosol]. Copper transport via ABC system, encoded by Pseudomonas_E_iridis_S13_bc10__testmultiplegenomes.RAST.CDS.4498 or Pseudomonas_E_iridis_S13_bc10__testmultiplegenomes.RAST.CDS.2609 or Pseudomonas_E_iridis_S13_bc10__testmultiplegenomes.RAST.CDS.4863 or Pseudomonas_E_iridis_S13_bc10__testmultiplegenomes.RAST.CDS.3780 or Pseudomonas_E_iridis_S13_bc10__testmultiplegenomes.RAST.CDS.4521.
- Magnesium [cytosol] <-> Magnesium [extracellular space]. TRANS RXN 141ce (EC 1.A.35.-.-), encoded by Pseudomonas_E_iridis_S13_bc10__testmultiplegenomes.RAST.CDS.2655 or Pseudomonas_E_iridis_S13_bc10__testmultiplegenomes.RAST.CDS.164 or Pseudomonas_E_iridis_S13_bc10__testmultiplegenomes.RAST.CDS.2692 or Pseudomonas_E_iridis_S13_bc10__testmultiplegenomes.RAST.CDS.1723.
- ATP [cytosol] + H2O [cytosol] + Magnesium [extracellular space] -> H+ [cytosol] + ADP [cytosol] + Phosphate [cytosol] + Magnesium [cytosol]. Mg2 plus importing ATPase (EC 3.6.3.2, 7.2.2.m), encoded by unknown gene.

Subsystem: Transport